KBase model GCF_001051995.2: Fatty acid elongation
Organism: Thauera humireducens
18 reactions and 22 genes.
The model file names no subsystems; reactions are grouped by the subsystem or pathway that their identifiers have in BiGG, VMH, KEGG or MetaCyc, so a group may be only a fragment of its pathway.

reaction | equation | compartment | EC | gene rule | PMID
(S)-3-Hydroxyhexadecanoyl-CoA:NAD+ oxidoreductase | NAD + (S)-3-Hydroxyhexadecanoyl-CoA ⇌ NADH + H+ + 3-Oxopalmitoyl-CoA | cytosol | 1.1.1.211, 1.1.1.35 | AC731_RS17850 and AC731_RS08120 and AC731_RS17405 and AC731_RS17420 | -
myristoyl-CoA:acetylCoA C-myristoyltransferase | Acetyl-CoA + Myristoyl-CoA ⇌ CoA + 3-Oxopalmitoyl-CoA | cytosol | 2.3.1.155, 2.3.1.16 | AC731_RS08475 and AC731_RS08115 and AC731_RS17425 and AC731_RS08310 and AC731_RS03960 and AC731_RS17400 and AC731_RS16765 and AC731_RS17845 | -
Hexanoyl-CoA:acetyl-CoA C-acyltransferase | Acetyl-CoA + Hexanoyl-CoA ⇌ CoA + 3-Oxooctanoyl-CoA | cytosol | 2.3.1.16 | AC731_RS08115 and AC731_RS08475 and AC731_RS08310 and AC731_RS17425 and AC731_RS03960 and AC731_RS17400 and AC731_RS16765 and AC731_RS17845 | -
(S)-Hydroxyoctanoyl-CoA:NAD+ oxidoreductase | NAD + (S)-Hydroxyoctanoyl-CoA ⇌ NADH + H+ + 3-Oxooctanoyl-CoA | cytosol | 1.1.1.211, 1.1.1.35 | AC731_RS17850 and AC731_RS08120 and AC731_RS17405 and AC731_RS17420 | -
(S)-Hydroxydecanoyl-CoA hydro-lyase | (S)-Hydroxydecanoyl-CoA ⇌ H2O + (2E)-Decenoyl-CoA | cytosol | 4.2.1.17, 4.2.1.74 | AC731_RS04580 and AC731_RS14145 and AC731_RS08210 and AC731_RS17460 and AC731_RS14135 and AC731_RS11890 and AC731_RS17835 and AC731_RS17420 and AC731_RS08490 and AC731_RS08500 and AC731_RS17405 | -
(S)-3-Hydroxydodecanoyl-CoA hydro-lyase | (S)-3-Hydroxydodecanoyl-CoA ⇌ H2O + (2E)-Dodecenoyl-CoA | cytosol | 4.2.1.17, 4.2.1.74 | AC731_RS04580 and AC731_RS14145 and AC731_RS08210 and AC731_RS17460 and AC731_RS08490 and AC731_RS14135 and AC731_RS11890 and AC731_RS17420 and AC731_RS17835 and AC731_RS08500 and AC731_RS17405 | -
(S)-3-Hydroxytetradecanoyl-CoA:NAD+ oxidoreductase | NAD + (S)-3-Hydroxytetradecanoyl-CoA ⇌ NADH + H+ + 3-Oxotetradecanoyl-CoA | cytosol | 1.1.1.211, 1.1.1.35 | AC731_RS17850 and AC731_RS08120 and AC731_RS17405 and AC731_RS17420 | -
Lauroyl-CoA:acetyl-CoA C-acyltransferase | Acetyl-CoA + Lauroyl-CoA ⇌ CoA + 3-Oxotetradecanoyl-CoA | cytosol | 2.3.1.16 | AC731_RS08475 and AC731_RS08115 and AC731_RS17425 and AC731_RS08310 and AC731_RS03960 and AC731_RS17400 and AC731_RS16765 and AC731_RS17845 | -
(S)-3-Hydroxyhexadecanoyl-CoA hydro-lyase | (S)-3-Hydroxyhexadecanoyl-CoA ⇌ H2O + (2E)-Hexadecenoyl-CoA | cytosol | 4.2.1.17, 4.2.1.74 | AC731_RS04580 and AC731_RS14145 and AC731_RS08210 and AC731_RS17460 and AC731_RS14135 and AC731_RS11890 and AC731_RS17835 and AC731_RS17420 and AC731_RS08490 and AC731_RS08500 and AC731_RS17405 | -
(S)-Hydroxydecanoyl-CoA:NAD+ oxidoreductase | NAD + (S)-Hydroxydecanoyl-CoA ⇌ NADH + H+ + 3-Oxodecanoyl-CoA | cytosol | 1.1.1.211, 1.1.1.35 | AC731_RS17850 and AC731_RS08120 and AC731_RS17405 and AC731_RS17420 | -
Octanoyl-CoA:acetyl-CoA C-acyltransferase | Acetyl-CoA + Octanoyl-CoA ⇌ CoA + 3-Oxodecanoyl-CoA | cytosol | 2.3.1.16 | AC731_RS08115 and AC731_RS08475 and AC731_RS08310 and AC731_RS17425 and AC731_RS03960 and AC731_RS17400 and AC731_RS16765 and AC731_RS17845 | -
(S)-Hydroxyoctanoyl-CoA hydro-lyase | (S)-Hydroxyoctanoyl-CoA ⇌ H2O + (2E)-Octenoyl-CoA | cytosol | 4.2.1.17, 4.2.1.74 | AC731_RS14145 and AC731_RS04580 and AC731_RS17460 and AC731_RS08210 and AC731_RS11890 and AC731_RS17835 and AC731_RS14135 and AC731_RS17420 and AC731_RS08490 and AC731_RS08500 and AC731_RS17405 | -
Decanoyl-CoA:acetyl-CoA C-acyltransferase | Acetyl-CoA + Decanoyl-CoA ⇌ CoA + 3-Oxododecanoyl-CoA | cytosol | 2.3.1.16 | AC731_RS08115 and AC731_RS08475 and AC731_RS17425 and AC731_RS08310 and AC731_RS03960 and AC731_RS17400 and AC731_RS16765 and AC731_RS17845 | -
(S)-3-Hydroxydodecanoyl-CoA:NAD+ oxidoreductase | NAD + (S)-3-Hydroxydodecanoyl-CoA ⇌ NADH + H+ + 3-Oxododecanoyl-CoA | cytosol | 1.1.1.211, 1.1.1.35 | AC731_RS17850 and AC731_RS08120 and AC731_RS17405 and AC731_RS17420 | -
(S)-Hydroxyhexanoyl-CoA:NAD+ oxidoreductase | NAD + (S)-Hydroxyhexanoyl-CoA ⇌ NADH + H+ + 3-Oxohexanoyl-CoA | cytosol | 1.1.1.211, 1.1.1.35 | AC731_RS17850 and AC731_RS08120 and AC731_RS17405 and AC731_RS17420 | -
butanoyl-CoA:acetyl-CoA C-butanoyltransferase | Acetyl-CoA + Butyryl-CoA ⇌ CoA + 3-Oxohexanoyl-CoA | cytosol | 2.3.1.16, 2.3.1.9 | (AC731_RS08475 and AC731_RS08115 and AC731_RS17425 and AC731_RS08310 and AC731_RS03960 and AC731_RS17400 and AC731_RS16765 and AC731_RS17845) or (AC731_RS08475 and AC731_RS08115 and AC731_RS08310 and AC731_RS17425 and AC731_RS08555 and AC731_RS03960 and AC731_RS17400 and AC731_RS16765 and AC731_RS17845) | -
(S)-3-Hydroxytetradecanoyl-CoA hydro-lyase | (S)-3-Hydroxytetradecanoyl-CoA ⇌ H2O + (2E)-Tetradecenoyl-CoA | cytosol | 4.2.1.17, 4.2.1.74 | AC731_RS14145 and AC731_RS04580 and AC731_RS17460 and AC731_RS08210 and AC731_RS11890 and AC731_RS17835 and AC731_RS14135 and AC731_RS17420 and AC731_RS08490 and AC731_RS08500 and AC731_RS17405 | -
(S)-Hydroxyhexanoyl-CoA hydro-lyase | (S)-Hydroxyhexanoyl-CoA → H2O + (2E)-Hexenoyl-CoA | cytosol | 4.2.1.-, 4.2.1.17, 4.2.1.74 | - | -

Genes: AC731_RS17850, AC731_RS08120, AC731_RS17405, AC731_RS17420, AC731_RS08115, AC731_RS08475, AC731_RS08310, AC731_RS17425, AC731_RS03960, AC731_RS17400, AC731_RS16765, AC731_RS17845, AC731_RS04580, AC731_RS14145, AC731_RS08210, AC731_RS17460, AC731_RS14135, AC731_RS11890, AC731_RS17835, AC731_RS08490, AC731_RS08500, AC731_RS08555